One subsystem of Lachnobacterium_bovis_NK4B19_[LacbovNK4B19_FD]-draft (thh32/MiMiC2), a genome-scale metabolic model of Lachnobacterium bovis NK4B19: 6 reactions and 3 genes.

1. 2-dehydropantoate formaldehyde-lyase (3-methyl-2-oxobutanoate-forming), EC 2.1.2.11
   3-Methyl-2-oxobutanoate + Formaldehyde → 2-Dehydropantoate  (cytosol)
   Genes: scaffold00006_82330_81548

2. 5,10-Methylenetetrahydrofolate:3-methyl-2-oxobutanoate hydroxymethyltransferase, EC 2.1.2.11
   H2O + 5-10-Methylenetetrahydrofolate + 3-Methyl-2-oxobutanoate ⇌ Tetrahydrofolate + 2-Dehydropantoate  (cytosol)
   Genes: scaffold00006_82330_81548

3. (R)-Pantoate:beta-alanine ligase (AMP-forming), EC 6.3.2.1
   ATP + beta-Alanine + Pantoate → PPi + 2 H+ + AMP + PAN  (cytosol)
   Genes: scaffold00006_81391_80630

4. ATP:pantothenate 4'-phosphotransferase, EC 2.7.1.33
   ATP + PAN → H+ + ADP + 4-phosphopantothenate  (cytosol)
   Genes: scaffold00004_51358_52134

5. ATP:pantothenate 4'-phosphotransferase, EC 2.7.1.33
   ATP + Pantetheine → H+ + ADP + Phosphopantetheine  (cytosol)
   Genes: scaffold00004_51358_52134

6. ATP:pantothenate 4'-phosphotransferase, EC 2.7.1.33
   ATP + N-Pantothenoylcysteine → H+ + ADP + (R)-4'-Phosphopantothenoyl-L-cysteine  (cytosol)
   Genes: scaffold00004_51358_52134

Genes: scaffold00006_82330_81548, scaffold00006_81391_80630, scaffold00004_51358_52134

Subsystem: phosphopantothenate biosynthesis I